Reactions with no subsystem in Pseudomonas putida (strain F1 / ATCC 700007) (part 6 of 6)
Subsystem of Path2Models BMID000000140435, a genome-scale metabolic model of Pseudomonas putida (strain F1 / ATCC 700007). It holds 843 reactions and 698 genes.

- H2O + a long-linear glucan ⇌ a short glucan in the intracellular. MNXR22480_i (EC 3.2.1.1), encoded by MetaCyc_GI26_1829_MONOMER.
- alpha-D-glucose ⇌ starch in the intracellular. MNXR63373_i (EC 2.4.1.18), encoded by MetaCyc_GI26_1831_MONOMER.
- starch + H2O ⇌ a large-branched glucan in the intracellular. MNXR22478_i (EC 3.2.1.1), encoded by MetaCyc_GI26_1829_MONOMER.
- H2O + alpha-D-glucose ⇌ alpha-maltohexaose + alpha-D-glucose in the intracellular. MNXR61734_i (EC 3.2.1.1, 3.2.1.98), encoded by MetaCyc_GI26_1829_MONOMER.
- H2O + alpha-D-glucose ⇌ alpha-maltopentaose + alpha-D-glucose in the intracellular. MNXR61869_i (EC 3.2.1.1), encoded by MetaCyc_GI26_1829_MONOMER.
- a long-linear glucan + phosphate ⇌ a long-linear glucan + alpha-D-glucose 1-phosphate(2-) in the intracellular. MNXR37629_i (EC 2.4.1.1), encoded by MetaCyc_GI26_5008_MONOMER.
- a linear malto-oligosaccharide + phosphate ⇌ a linear malto-oligosaccharide + alpha-D-glucose 1-phosphate(2-) in the intracellular. MNXR37560_i (EC 2.4.1.1), encoded by MetaCyc_GI26_5008_MONOMER.
- beta-D-glucose 1-phosphate(2-) ⇌ alpha-D-glucose 1-phosphate(2-) in the intracellular. MNXR37313_i, no gene assigned.
- cellulose + UDP ⇌ cellulose + UDP-D-glucose(2-) in the intracellular. MNXR61899_i (EC 2.4.1.12), encoded by MetaCyc_GI26_2183_MONOMER or MetaCyc_GI26_2185_MONOMER or MetaCyc_GI26_2187_MONOMER or MetaCyc_GI26_2184_MONOMER.
- cellodextrin ⇌ cellulose + H2O in the intracellular. MNXR49662_i (EC 3.2.1.4), encoded by MetaCyc_GI26_2186_MONOMER.
- GDP(2-) + a 1,4-β-D-glucan ⇌ cellulose + GDP-D-glucose in the intracellular. MNXR61898_i (EC 2.4.1.29), encoded by MetaCyc_GI26_2183_MONOMER or MetaCyc_GI26_2187_MONOMER.
- UMP(2-) + α-D-galactosyl-diphosphoundecaprenol ⇌ ditrans,octacis-undecaprenyl phosphate + UDP-alpha-D-galactose in the intracellular. MNXR61617_i (EC 2.7.8.6), encoded by MetaCyc_GI26_2620_MONOMER.
- ditrans,octacis-undecaprenyl phosphate + UDP-N-acetylmuramoyl-L-alanyl-γ-D-glutamyl-L-lysyl-D-alanine ⇌ N-acetylmuramoyl-L-alanyl-γ-D-glutamyl-L-lysyl- D-alanyl-diphosphoundecaprenol + UMP(2-) in the intracellular. MNXR37391_i (EC 2.7.8.13), encoded by MetaCyc_GI26_4474_MONOMER.
- H(+) + N-acetylmuramoyl-L-alanyl-D-glutamyl-L-lysyl-D-alanine-diphosphoundecaprenyl-N-acetylglucosamine + UDP ⇌ N-acetylmuramoyl-L-alanyl-γ-D-glutamyl-L-lysyl- D-alanyl-diphosphoundecaprenol + UDP-N-acetyl-alpha-D-glucosamine(2-) in the intracellular. MNXR62354_i (EC 2.4.1.227), encoded by MetaCyc_GI26_4471_MONOMER.
- H(+) + N-acetylglucosamine--N-acetylmuramyl-(pentapeptide) pyrophosphoryl-decaprenol + UDP ⇌ N-acetylmuramoyl-pentapeptide-diphospho-decaprenol + UDP-N-acetyl-alpha-D-glucosamine(2-) in the intracellular. MNXR62270_i (EC 2.4.1.227), encoded by MetaCyc_GI26_4471_MONOMER.
- UDP-N-acetylmuramoyl-L-alanyl-D-glutamyl-6-carboxy-L-lysyl-D-alanyl-D-alanine + trans,octacis-decaprenyl phosphate ⇌ N-acetylmuramoyl-pentapeptide-diphospho-decaprenol + UMP(2-) in the intracellular. MNXR62269_i (EC 2.7.8.-), encoded by MetaCyc_GI26_4474_MONOMER.
- UMP(2-) + H2O ⇌ uridine + phosphate in the intracellular. RXN-14025, no gene assigned.
- UDP-N-acetylmuramoyl-L-alanyl-gamma-D-glutamyl-L-lysyl-D-alanyl-D-alanine(3-) + ditrans,octacis-undecaprenyl phosphate ⇌ undecaprenyldiphosphonato-N-acetylmuramoyl-L-alanyl-D-gamma-glutamyl-L-lysyl-D-alanyl-D-alanine + UMP(2-) in the intracellular. MNXR36198_i (EC 2.7.8.13), encoded by MetaCyc_GI26_4474_MONOMER.
- 2 a biotinylated [BCCP monomer] ⇌ a biotinylated [BCCP dimer] in the intracellular. MNXR22800_i, no gene assigned.
- H2O + an all-trans-retinyl ester ⇌ oleate + all-trans-retinol in the intracellular. MNXR22237_i (EC 3.1.1.1), encoded by MetaCyc_GI26_397_MONOMER or MetaCyc_GI26_4512_MONOMER.
- oligopeptide ⇌ a peptide in the intracellular. MNXR61783_i (EC 3.4.21.83, 3.4.24.16, 3.4.24.70), encoded by MetaCyc_GI26_1959_MONOMER or MetaCyc_GI26_1344_MONOMER or MetaCyc_GI26_111_MONOMER.
- H2O + a peptide ⇌ an L-amino acid + a peptide in the intracellular. MNXR61739_i (EC 3.4.11.1, 3.4.11.14, 3.4.11.16, 3.4.11.9, 3.4.16.5, 3.4.17.1, 3.4.17.18, 3.4.17.19), encoded by MetaCyc_GI26_1046_MONOMER.
- dipeptide ⇌ 2 an L-amino acid in the intracellular. MNXR61750_i (EC 3.4.13.19), encoded by MetaCyc_GI26_336_MONOMER.
- 5-L-glutamyl amino acid + a peptide ⇌ a (5-L-glutamyl)-L-peptide + an L-amino acid in the intracellular. MNXR61958_i (EC 2.3.2.2), encoded by MetaCyc_GI26_2286_MONOMER or MetaCyc_GI26_4604_MONOMER.
- a cleaved type IV prepillin + a peptide ⇌ a type IV prepillin in the intracellular. MNXR61801_i (EC 3.4.23.43), encoded by MetaCyc_GI26_696_MONOMER.
- L-proline + a peptide ⇌ a L-prolyl peptide + H2O in the intracellular. MNXR61747_i (EC 3.4.11.5), encoded by MetaCyc_GI26_4995_MONOMER.
- H2O + peptidoglycan ⇌ N-acetylmuramate + a peptide in the intracellular. MNXR61806_i (EC 3.4.24.32, 3.5.1.28), encoded by MetaCyc_GI26_4866_MONOMER.
- H2O + a O-sialoglycoprotein ⇌ a peptide in the intracellular. MNXR61809_i (EC 3.4.24.57), encoded by MetaCyc_GI26_431_MONOMER.
- H2O + protein polypeptide chain ⇌ a peptide in the intracellular. MNXR61807_i (EC 3.4.24.-, 3.4.24.55, 3.4.24.76, 3.4.24.77), encoded by MetaCyc_GI26_1959_MONOMER.
- ATP + protein polypeptide chain ⇌ a phosphoprotein + ADP in the intracellular. ATP:protein phosphotransferase (EC 2.7.1.13, 2.7.11.1, 2.7.11.10, 2.7.11.11, 2.7.11.12, 2.7.11.13, 2.7.11.17, 2.7.11.21, 2.7.11.22, 2.7.11.24, 2.7.11.25, 2.7.11.30, 2.7.11.8, 2.7.11.9, 2.7.12.1, 2.7.12.2), encoded by MetaCyc_GI26_3711_MONOMER or MetaCyc_GI26_392_MONOMER or MetaCyc_GI26_438_MONOMER or MetaCyc_GI26_1984_MONOMER or MetaCyc_GI26_3657_MONOMER or MetaCyc_GI26_4706_MONOMER.
- Leu-tRNA(Leu) + protein polypeptide chain ⇌ L-leucyl-protein + polynucleotide in the intracellular. L-Leucyl-tRNA:protein leucyltransferase (EC 2.3.2.6), encoded by MetaCyc_GI26_1874_MONOMER.
- polynucleotide ⇌ tRNA containing 5,6-dihydrouridine in the intracellular. MNXR63853_i, encoded by MetaCyc_GI26_3634_MONOMER.
- H2O + N-substituted aminoacyl-tRNA ⇌ an N-substituted amino acid + polynucleotide in the intracellular. MNXR61873_i (EC 3.1.1.29), encoded by MetaCyc_GI26_780_MONOMER.
- protein polypeptide chain + Arg-tRNA(Arg) ⇌ tRNA(Arg) + a [protein]-L-arginine in the intracellular. MNXR61880_i (EC 2.3.2.8), encoded by MetaCyc_GI26_1873_MONOMER.
- isocitrate(3-) ⇌ citrate in the intracellular. citrate hydroxymutase (EC 4.2.1.3), encoded by Pput_3431 or Pput_3434 or Pput_3627.
- (2S)-2-isopropylmalate(2-) ⇌ (2R,3S)-3-isopropylmalate(2-) in the intracellular. 3-isopropylmalate dehydratase (EC 4.2.1.33), encoded by Pput_3774 or Pput_5022 or Pput_3773 or Pput_5021 or MetaCyc_GI26_3839_MONOMER or MetaCyc_GI26_3840_MONOMER or MetaCyc_GI26_5114_MONOMER or MetaCyc_GI26_5115_MONOMER.
- a protein with correct disulfide bonds ⇌ a protein with incorrect disulfide bonds in the intracellular. MNXR20038_i (EC 5.3.4.1), encoded by MetaCyc_GI26_1672_MONOMER.
- CMP + H2O ⇌ cytidine + phosphate in the intracellular. RXN-14026, no gene assigned.
- H2O + a protein-L-tyrosine phosphate ⇌ a [protein]-L-tyrosine + phosphate in the intracellular. MNXR20666_i (EC 3.1.3.48), encoded by MetaCyc_GI26_3084_MONOMER or MetaCyc_GI26_3884_MONOMER.
- H(+) + ADP + a protein-L-tyrosine phosphate ⇌ ATP + a [protein]-L-tyrosine in the intracellular. MNXR19561_i (EC 2.7.10.1, 2.7.10.2), encoded by MetaCyc_GI26_2635_MONOMER.
- 4 H2O + 2 a peptidoglycan dimer (mycobacteria) ⇌ H(+) + a peptidoglycan with D,D cross-links (mycobacteria) + 4 D-alanine zwitterion + ω, mono-trans,octa-cis-decaprenyl diphosphate in the intracellular. MNXR21182_i, encoded by MetaCyc_GI26_4635_MONOMER.
- H(+) + ω, mono-trans,octa-cis-decaprenyl diphosphate + a peptidoglycan dimer (mycobacteria) ⇌ 2 N-acetylglucosamine--N-acetylmuramyl-(pentapeptide) pyrophosphoryl-decaprenol in the intracellular. MNXR21372_i (EC 2.4.1.-), encoded by MetaCyc_GI26_4635_MONOMER.
- 4 H2O + 2 a peptidoglycan dimer (mycobacteria) ⇌ H(+) + a peptidoglycan with L,D cross-links (mycobacteria) + 4 D-alanine zwitterion + ω, mono-trans,octa-cis-decaprenyl diphosphate in the intracellular. MNXR21181_i, no gene assigned.
- H(+) + a peptidoglycan with D,D cross-link (S. aureus) + 4 D-alanine zwitterion + Undecaprenyl diphosphate ⇌ 2 a peptidoglycan dimer (S. aureus) + 3 H2O in the intracellular. MNXR62278_i (EC 3.4.16.4), encoded by MetaCyc_GI26_4769_MONOMER.
- H(+) + a peptidoglycan dimer (S. aureus) + Undecaprenyl diphosphate ⇌ 2 undecaprenyldiphospho-N-acetyl-(N-acetylglucosaminyl)muramoyl-L-alanyl-D-isoglutaminyl-(glycyl)5-L-lysyl-D-alanyl-D-alanine in the intracellular. MNXR62347_i (EC 2.4.1.129), encoded by MetaCyc_GI26_2070_MONOMER or MetaCyc_GI26_4477_MONOMER or MetaCyc_GI26_4635_MONOMER or MetaCyc_GI26_4773_MONOMER or MetaCyc_GI26_5050_MONOMER.
- D-alanine zwitterion + a N-acetylglucosamine--N-acetylmuramyl-(tetrapeptide) pyrophosphoryl-undecaprenol ⇌ a lipid II + H2O in the intracellular. MNXR19851_i (EC 3.4.16.4), encoded by MetaCyc_GI26_4769_MONOMER.
- H(+) + a peptidoglycan with D,D cross-link (E. faecium) + 4 D-alanine zwitterion + Undecaprenyl diphosphate ⇌ 2 a peptidoglycan dimer (E. faeciums) + 3 H2O in the intracellular. MNXR62358_i (EC 3.4.16.4), encoded by MetaCyc_GI26_4769_MONOMER.
- H(+) + a peptidoglycan dimer (E. faeciums) + Undecaprenyl diphosphate ⇌ 2 N-acetylmuramoyl-L-alanyl-D-isoglutaminyl-N-(β-D-asparaginyl)-L-lysyl-D-alanyl-D-alanine-diphosphoundecaprenyl-N-acetylglucosamine in the intracellular. MNXR62357_i (EC 2.4.1.129), encoded by MetaCyc_GI26_2070_MONOMER or MetaCyc_GI26_4477_MONOMER or MetaCyc_GI26_4635_MONOMER or MetaCyc_GI26_4773_MONOMER or MetaCyc_GI26_5050_MONOMER.
- a peptidoglycan dimer (meso-diaminopimelate containing) + 2 H2O ⇌ a peptidoglycan with D,D cross-links (meso-diaminopimelate containing) + 2 D-alanine zwitterion + Undecaprenyl diphosphate in the intracellular. MNXR62348_i (EC 3.4.16.4), encoded by MetaCyc_GI26_4769_MONOMER.
- undecaprenyldiphosphonato-N-acetyl-(N-acetylglucosaminyl)muramoyl-L-alanyl-gamma-D-glutamyl-L-lysyl-D-alanyl-D-alanine + peptidoglycan ⇌ peptidoglycan + Undecaprenyl diphosphate in the intracellular. MNXR61525_i (EC 2.4.1.129), encoded by MetaCyc_GI26_2070_MONOMER or MetaCyc_GI26_4477_MONOMER or MetaCyc_GI26_4635_MONOMER or MetaCyc_GI26_4773_MONOMER or MetaCyc_GI26_5050_MONOMER.
- H2O + peptidoglycan ⇌ N-acetyl-D-glucosamine + a peptidoglycan with cleaved N-acetyl-glucosamine in the intracellular. MNXR61699_i (EC 3.2.1.17), encoded by MetaCyc_GI26_681_MONOMER or MetaCyc_GI26_3881_MONOMER.
- H2O + beta-D-GlcpNAc-(1->4)-beta-D-GlcpNAc-(1->4)-beta-D-GlcpNAc ⇌ N-acetyl-D-glucosamine + N,N'-diacetylchitobiose in the intracellular. MNXR62645_i (EC 3.2.1.52), encoded by MetaCyc_GI26_3658_MONOMER.
- H(+) + a peptidoglycan dimer (tetrapeptide) + Undecaprenyl diphosphate ⇌ 2 N-acetylmuramoyl-L-alanyl-D-isoglutaminyl-N-(β-D-asparaginyl)-L-lysyl-D-alanine-diphosphoundecaprenyl-N-acetylglucosamine in the intracellular. MNXR62355_i (EC 2.4.1.129), encoded by MetaCyc_GI26_2070_MONOMER or MetaCyc_GI26_4477_MONOMER or MetaCyc_GI26_4635_MONOMER or MetaCyc_GI26_4773_MONOMER or MetaCyc_GI26_5050_MONOMER.
- H(+) + a peptidoglycan dimer (meso-diaminopimelate containing) + Undecaprenyl diphosphate ⇌ 2 N-acetylmuramoyl-L-alanyl-D-glutamyl-meso-2,6-diaminopimelyl-D-alanyl-D-alanine-diphosphoundecaprenyl-N-acetylglucosamine in the intracellular. MNXR63920_i (EC 2.4.1.129), encoded by MetaCyc_GI26_5073_MONOMER or MetaCyc_GI26_2070_MONOMER or MetaCyc_GI26_4477_MONOMER or MetaCyc_GI26_4635_MONOMER or MetaCyc_GI26_4773_MONOMER or MetaCyc_GI26_5050_MONOMER.
- H(+) + guanosine 3',5'-bis(diphosphate) + AMP ⇌ ATP + GDP(2-) in the intracellular. MNXR55552_i (EC 2.7.6.5), encoded by MetaCyc_GI26_4145_MONOMER or MetaCyc_GI26_5303_MONOMER.
- adenosylcobinamide + GTP ⇌ adenosylcobinamide phosphate(1-) + GDP(2-) + H(+) in the intracellular. RXN-14063, no gene assigned.
- H(+) + a purine diphosphate + adenosylcobinamide phosphate(1-) ⇌ a purine triphosphate + adenosylcobinamide in the intracellular. MNXR61609_i (EC 2.7.1.156), encoded by MetaCyc_GI26_4124_MONOMER.
- H2O + dGDP + an oxidized NrdH glutaredoxin-like protein ⇌ GDP(2-) + a reduced NrdH glutaredoxin-like protein in the intracellular. MNXR63988_i (EC 1.17.4.-), no gene assigned.
- CDP + an oxidized NrdH glutaredoxin-like protein ⇌ H2O + dCDP + a reduced NrdH glutaredoxin-like protein in the intracellular. MNXR62119_i (EC 1.17.4.-), no gene assigned.
- UDP + a reduced NrdH glutaredoxin-like protein ⇌ H2O + dUDP + an oxidized NrdH glutaredoxin-like protein in the intracellular. MNXR63986_i (EC 1.17.4.-), no gene assigned.
- H2O + dADP + an oxidized NrdH glutaredoxin-like protein ⇌ ADP + a reduced NrdH glutaredoxin-like protein in the intracellular. MNXR63987_i (EC 1.17.4.-), no gene assigned.
- 5-dehydro-4-deoxy-D-glucuronate ⇌ 4-deoxy-β-L-threo-hex-4-enopyranuronose in the intracellular. MNXR62706_i, no gene assigned.
- 4-deoxy-β-L-threo-hex-4-enopyranuronose ⇌ an oligosaccharides with 4-deoxy-α-D-gluc-4-enuronosyl end in the intracellular. MNXR62754_i, no gene assigned.
- alginate ⇌ an oligosaccharides with 4-deoxy-α-D-gluc-4-enuronosyl end in the intracellular. MNXR62753_i (EC 4.2.2.3), encoded by MetaCyc_GI26_2037_MONOMER or MetaCyc_GI26_4527_MONOMER.
- beta-lactam + H2O ⇌ a substituted β-amino acid in the intracellular. beta-Lactamhydrolase (EC 3.5.2.6), encoded by MetaCyc_GI26_1191_MONOMER or MetaCyc_GI26_2861_MONOMER.
- H(+) + alpha-D-galactose 1-phosphate(2-) + ADP ⇌ ATP + alpha-D-galactose in the intracellular. MNXR20373_i (EC 2.7.1.6), no gene assigned.
- beta-D-galactose ⇌ alpha-D-galactose in the intracellular. MNXR8754_i (EC 5.1.3.3, 5.1.3.-), encoded by MetaCyc_GI26_1086_MONOMER or MetaCyc_GI26_1232_MONOMER or MetaCyc_GI26_5332_MONOMER.
- H2O + 3-cyanopyridine ⇌ nicotinamide in the intracellular. MNXR11688_i (EC 4.2.1.84), encoded by MetaCyc_GI26_2776_MONOMER or MetaCyc_GI26_2777_MONOMER.
- H2O + a nitrile ⇌ fatty amide in the intracellular. Aliphatic amide hydro-lyase (EC 4.2.1.84), encoded by MetaCyc_GI26_2776_MONOMER or MetaCyc_GI26_2777_MONOMER.
- a phosphorylated isocitrate dehydrogenase + ADP ⇌ an isocitrate dehydrogenase + ATP in the intracellular. MNXR20632_i (EC 2.7.11.5), encoded by MetaCyc_GI26_1362_MONOMER.
- peptidylproline (ω = 180) ⇌ peptidylproline (ω = 0) in the intracellular. MNXR49336_i (EC 5.2.1.8), encoded by MetaCyc_GI26_664_MONOMER or MetaCyc_GI26_740_MONOMER or MetaCyc_GI26_828_MONOMER or MetaCyc_GI26_1598_MONOMER or MetaCyc_GI26_2693_MONOMER or MetaCyc_GI26_2702_MONOMER or MetaCyc_GI26_2836_MONOMER or MetaCyc_GI26_3517_MONOMER.
- a tRNA pseudouridine38-40 ⇌ a tRNA uridine38-40 in the intracellular. MNXR48354_i (EC 5.4.99.12), encoded by MetaCyc_GI26_4663_MONOMER or MetaCyc_GI26_3833_MONOMER or MetaCyc_GI26_4241_MONOMER.
- a 3' half-tRNA molecule with a hydroxyl on its 5' end ⇌ a ligated tRNA in the intracellular. MNXR24190_i (EC 6.5.1.-), encoded by MetaCyc_GI26_3322_MONOMER.
- DNA combined with exogenous DNA to form a recombinational junction ⇌ resolution of recombinational junction formation of two intact strands in the intracellular. MNXR19655_i (EC 3.1.22.4), encoded by MetaCyc_GI26_1280_MONOMER or MetaCyc_GI26_1282_MONOMER.
- an AP(apurinic or apyrimidinic) site created by glycosylic bond cleavage ⇌ a damaged DNA (purine or pyrimidine) in the intracellular. MNXR24139_i (EC 3.2.2.23), encoded by MetaCyc_GI26_5092_MONOMER.
- beta-D-ribopyranose ⇌ beta-D-ribose in the intracellular. D-ribose pyranase (EC 5.-.-.-, 5.4.99.-, 5.5.1.n1), encoded by MetaCyc_GI26_3280_MONOMER.
- H2O + adenosylcobalamin 5'-phosphate ⇌ adenosylcobalamin + phosphate in the intracellular. MNXR9339_i (EC 3.1.3.73), encoded by MetaCyc_GI26_4122_MONOMER.
- H2O + an agarose ⇌ neoagarotetraose + neoagarohexaose in the intracellular. MNXR22139_i (EC 3.2.1.81), encoded by MetaCyc_GI26_1190_MONOMER.
- H2O + an agarose ⇌ neoagarobiose + neoagarotetraose in the intracellular. MNXR22138_i (EC 3.2.1.81), encoded by MetaCyc_GI26_1190_MONOMER.
- beta-D-galactose + 3,6-anhydro-α-L-galactopyranose ⇌ neoagarobiose + H2O in the intracellular. MNXR22141_i (EC 3.2.1.159), no gene assigned.
- H2O + neoagarotetraose ⇌ agarotriose + 3,6-anhydro-α-L-galactopyranose in the intracellular. MNXR22142_i (EC 3.2.1.159), no gene assigned.
- H2O + neoagarohexaose ⇌ agaropentaose + 3,6-anhydro-α-L-galactopyranose in the intracellular. MNXR8724_i (EC 3.2.1.159), no gene assigned.
- H2O + a neoagaro-oligosaccharide ⇌ agarobiose + 3,6-anhydro-α-L-galactopyranose + D-galactopyranose in the intracellular. MNXR36885_i (EC 3.2.1.159), no gene assigned.
- H2O + an agarose ⇌ a neoagaro-oligosaccharide in the intracellular. MNXR19797_i (EC 3.2.1.81), encoded by MetaCyc_GI26_1190_MONOMER.
- α-L-galactopyranose-6-sulfate-(1,3)-β-D-galactose + a neoagaro-oligosaccharide ⇌ a porphyran + H2O in the intracellular. MNXR22137_i (EC 3.2.1.178), no gene assigned.
- ATP + cob(I)yrinate a,c-diamide ⇌ adenosylcob(III)yrinate a,c-diamide + triphosphate(4-) in the intracellular. MNXR62102_i (EC 2.5.1.17), encoded by MetaCyc_GI26_4459_MONOMER or MetaCyc_GI26_4130_MONOMER.
- a DNA containing a apyrimidinic site ⇌ a damaged DNA pyrimidine in the intracellular. MNXR24138_i (EC 4.2.99.18), encoded by MetaCyc_GI26_1161_MONOMER.
- a 3'-terminal unsaturated sugar + a 5'-phosphopolynucleotide ⇌ a DNA containing abasic site in the intracellular. MNXR20028_i (EC 4.2.99.18), encoded by MetaCyc_GI26_1161_MONOMER.
- H2O + 1D-myo-inositol (2) monophosphate ⇌ myo-inositol + phosphate in the intracellular. MNXR63326_i, no gene assigned.
- H2O + myo-inositol monophosphate ⇌ myo-inositol + phosphate in the intracellular. MNXR37344_i (EC 3.1.3.25), encoded by MetaCyc_GI26_896_MONOMER.
- H2O + 1D-myo-inositol 6-phosphate(2-) ⇌ myo-inositol + phosphate in the intracellular. MNXR58022_i (EC 3.1.3.25), no gene assigned.
- myo-inositol + phosphate ⇌ 1D-myo-inositol (5)-monophosphate + H2O in the intracellular. MNXR62244_i (EC 3.1.3.25), no gene assigned.
- a cis-Δ3-decenoyl-[acp] ⇌ a trans-Δ2-decenoyl-[acp] in the intracellular. MNXR20037_i (EC 5.3.3.14), no gene assigned.
- ADP-D-ribosyl-(dinitrogen reductase) ⇌ a dinitrogen reductase + ADP-D-ribose in the intracellular. MNXR19817_i (EC 3.2.2.24), encoded by MetaCyc_GI26_1101_MONOMER.
- cyclobutadipyrimidine ⇌ DNA-Adjacent-Pyrimidines in the intracellular. MNXR61929_i (EC 4.1.99.3), encoded by MetaCyc_GI26_794_MONOMER.
- H2O + Asn-tRNA(Asn) ⇌ 2 H(+) + L-asparagine zwitterion + tRNA(Asn) in the intracellular. MNXR62606_i (EC 3.1.1.29), encoded by MetaCyc_GI26_780_MONOMER.
- a (R)-3-hydroxycerotoyl-[acp] ⇌ a trans-hexacos-2-enoyl-[acp] + H2O in the intracellular. MNXR20822_i (EC 2.3.1.-), no gene assigned.
- ADP + single-stranded DNA + phosphate ⇌ a supercoiled duplex DNA + ATP in the intracellular. MNXR63871_i, encoded by MetaCyc_GI26_1189_MONOMER or MetaCyc_GI26_1433_MONOMER or MetaCyc_GI26_3198_MONOMER or MetaCyc_GI26_4845_MONOMER or MetaCyc_GI26_5311_MONOMER.
- D-arabinose 5-phosphate ⇌ D-ribulose 5-phosphate(2-) in the intracellular. D-arabinose-5-phosphate aldose-ketose-isomerase (EC 5.3.1.13), encoded by MetaCyc_GI26_1024_MONOMER or MetaCyc_GI26_3989_MONOMER.
- a (R)-3-hydroxylignoceroyl-[acp] ⇌ a trans-tetracos-2-enoyl-[acp] + H2O in the intracellular. MNXR24544_i (EC 2.3.1.-), no gene assigned.
- a (R)-3-hydroxyarachidoyl-[acp] ⇌ a trans-eicos-2-enoyl-[acp] + H2O in the intracellular. MNXR24494_i (EC 2.3.1.-), no gene assigned.
- H2O + phosphatidylglycerophosphate (1-octadecenoyl(9Z), 2-palmitoyl) ⇌ phosphate + 1-18:1-2-16:0-phosphatidylglycerol in the intracellular. MNXR62919_i (EC 3.1.3.27), encoded by MetaCyc_GI26_570_MONOMER.
- H2O + 1,6-anhydro-N-acetyl-beta-muramate + ATP ⇌ H(+) + N-acetyl-beta-muramate 6-phosphate + ADP in the intracellular. ATP:1,6-anhydro-N-acetylmuramate 6-phosphotransferase (EC 2.7.1.170), encoded by MetaCyc_GI26_474_MONOMER.
- glycolaldehyde + 2-amino-6-(hydroxymethyl)-7,8-dihydropteridin-4-ol ⇌ 7,8-dihydromonapterin in the intracellular. MNXR62226_i (EC 4.1.2.25), encoded by MetaCyc_GI26_433_MONOMER.
- ATP + double-stranded DNA ⇌ a negatively supercoiled DNA + ADP + phosphate in the intracellular. MNXR61838_i (EC 5.99.1.3), encoded by MetaCyc_GI26_4_MONOMER or MetaCyc_GI26_4026_MONOMER or MetaCyc_GI26_4881_MONOMER or MetaCyc_GI26_4884_MONOMER.
- a negatively supercoiled DNA ⇌ a relaxed DNA in the intracellular. MNXR20040_i (EC 5.99.1.2), encoded by MetaCyc_GI26_1860_MONOMER or MetaCyc_GI26_1987_MONOMER or MetaCyc_GI26_2971_MONOMER or MetaCyc_GI26_3664_MONOMER.
- H(+) + serine zwitterion + phosphate ⇌ H(+) + O-phosphonatooxyserine(2-) + H2O in the intracellular. MNXR56429_i (EC 3.1.3.3), encoded by MetaCyc_GI26_4878_MONOMER.
- single-stranded DNA ⇌ a short RNA Segment in the intracellular. MNXR63873_i (EC 2.7.7.-), encoded by MetaCyc_GI26_429_MONOMER.
- GlcNAc-1,6-anhMurNAc-L-Ala-γ-D-Glu-DAP-D-Ala + H2O ⇌ N-acetyl-β-D-glucosamine(anhydrous)-N-acetylmuramate + L-alanyl-gamma-D-glutamyl-meso-diaminopimelate-D-alanine in the intracellular. MNXR24228_i (EC 3.5.1.28), encoded by MetaCyc_GI26_839_MONOMER or MetaCyc_GI26_4866_MONOMER.
- N-acetyl-beta-D-glucosamine + 1,6-anhydro-N-acetyl-beta-muramate ⇌ N-acetyl-β-D-glucosamine(anhydrous)-N-acetylmuramate + H2O in the intracellular. MNXR63890_i (EC 3.2.1.52), encoded by MetaCyc_GI26_3658_MONOMER.
- 2 H(+) + N-ethylmaleimide ⇌ N-ethylsuccinimide in the intracellular. MNXR24195_i (EC 1.-.-.-), encoded by MetaCyc_GI26_2591_MONOMER.
- 4 H(+) + phthalate(2-) + 2,2'-disulfonyl azobenzene + 3-[(4-amino-6-chloro-1,3,5-triazin-2-yl)amino]benzenesulfonate ⇌ Reactive Blue 5 + hydrogen peroxide in the intracellular. MNXR21736_i (EC 1.11.1.19), encoded by MetaCyc_GI26_2562_MONOMER.
- AMP + RNase II substrate with no poly-A tail ⇌ RNase II poly-A substrate mRNA in the intracellular. MNXR24324_i (EC 3.1.13.1), encoded by MetaCyc_GI26_1005_MONOMER or MetaCyc_GI26_1154_MONOMER or MetaCyc_GI26_3882_MONOMER or MetaCyc_GI26_4851_MONOMER.
- H2O + adenosine 3',5'-bisphosphate ⇌ AMP + phosphate in the intracellular. Adenosine 3',5'-bisphosphate 3'-phosphohydrolase (EC 3.1.3.7), encoded by MetaCyc_GI26_281_MONOMER.
- (6R)-5,10-methenyltetrahydrofolate + ADP + phosphate ⇌ (6S)-5-formyltetrahydrofolate(2-) + ATP in the intracellular. MNXR2316_i (EC 6.3.3.2), encoded by MetaCyc_GI26_5204_MONOMER.
- H(+) + an aminated amine donor + vanillin ⇌ vanillylamine + a deaminated amine donor in the intracellular. MNXR63637_i (EC 2.6.1.-), encoded by MetaCyc_GI26_916_MONOMER or MetaCyc_GI26_3176_MONOMER or MetaCyc_GI26_3618_MONOMER or MetaCyc_GI26_5182_MONOMER.
- H(+) + D-glycero-beta-D-manno-heptose 1,7-bisphosphate + ADP ⇌ D-glycero-D-manno-heptose 7-phosphate + ATP in the intracellular. MNXR58824_i (EC 2.7.1.167), encoded by MetaCyc_GI26_4899_MONOMER.
- sedoheptulose 7-phosphate(2-) ⇌ D-glycero-D-manno-heptose 7-phosphate in the intracellular. D-glycero-beta-D-manno-heptose-7-phosphate aldose-ketose-isomerase (EC 5.3.1.28), encoded by MetaCyc_GI26_4485_MONOMER.
- 2 H2O + 2 a phenoxyl radical of a phenolic donor ⇌ a phenolic donor + hydrogen peroxide in the intracellular. MNXR20621_i (EC 1.11.1.7), encoded by MetaCyc_GI26_3202_MONOMER or MetaCyc_GI26_255_MONOMER.
- an N-acyl-D-mannosamine ⇌ an N-acyl-D-glucosamine in the intracellular. MNXR20571_i (EC 5.1.3.8), encoded by MetaCyc_GI26_1080_MONOMER or MetaCyc_GI26_4829_MONOMER.
- H2O + myristoyl-CoA(4-) ⇌ H(+) + CoA + myristate in the intracellular. MNXR1986_i (EC 3.1.2.2, 3.1.2.20), encoded by MetaCyc_GI26_4727_MONOMER.
- H2O + lauroyl-CoA(4-) ⇌ H(+) + CoA + laurate in the intracellular. MNXR1985_i (EC 2.3.1.16, 3.1.2.2, 3.1.2.20), no gene assigned.
- D-galacturonate ⇌ D-tagaturonate in the intracellular. MNXR2850_i (EC 5.3.1.12), no gene assigned.
- 3-methyladenine + a DNA containing a purinic site ⇌ a DNA with alkylated adenine + H2O in the intracellular. MNXR24216_i (EC 3.2.2.20), encoded by MetaCyc_GI26_78_MONOMER.
- cleaved repressor LexA ⇌ repressor LexA in the intracellular. MNXR19906_i (EC 3.4.21.88), encoded by MetaCyc_GI26_2649_MONOMER or MetaCyc_GI26_3660_MONOMER.
- H2O + an N-acetyl-D-galactosalaminyl-[glycoprotein] ⇌ Polysaccharide + N-acetyl-beta-D-galactosamine in the intracellular. MNXR62415_i (EC 3.2.1.52), encoded by MetaCyc_GI26_3658_MONOMER.
- an N-acetyl-β-D-hexosaminide + H2O ⇌ an N-acetyl-β-D-hexosamine + A in the intracellular. MNXR61712_i (EC 3.2.1.52), encoded by MetaCyc_GI26_3658_MONOMER.
- double-stranded DNA ⇌ a 5'-phosphooligonucleotide in the intracellular. MNXR63859_i (EC 3.1.11.5), encoded by MetaCyc_GI26_4620_MONOMER or MetaCyc_GI26_4621_MONOMER or MetaCyc_GI26_4619_MONOMER.
- double-stranded DNA ⇌ a 5' phosphodinucleotide + a 5'-phosphooligonucleotide in the intracellular. MNXR61645_i (EC 3.1.21.1), encoded by MetaCyc_GI26_2431_MONOMER or MetaCyc_GI26_3291_MONOMER.
- H(+) + N-carbamoylglycine ⇌ hydantoin + H2O in the intracellular. MNXR10991_i (EC 3.5.2.2), encoded by MetaCyc_GI26_1848_MONOMER.
- S-methyl-5-thio-D-ribulose 1-phosphate(2-) ⇌ 1-methylthio-xylulose 5-phosphate: C6H11O7PS in the intracellular. RXN-14006, no gene assigned.
- H2O + peptidoglycan D-alanyl-DAP crosslink ⇌ peptidoglycan tetrapeptide, glycan chain 1 + peptidoglycan tetrapeptide, glycan chain 2 in the intracellular. MNXR49853_i (EC 3.4.-.-), encoded by MetaCyc_GI26_2024_MONOMER.
- H2O + 3-trans,5-cis-tetradecadienoyl-CoA ⇌ H(+) + CoA + 3-trans,5-cis-tetradecadienoate in the intracellular. MNXR63918_i (EC 3.1.2.-), no gene assigned.
- 3-trans,5-cis-tetradecadienoyl-CoA ⇌ 2-trans,5-cis-tetradecadienoyl-CoA in the intracellular. MNXR63919_i, no gene assigned.
- H2O + 2-trans,5-cis-tetradecadienoyl-CoA ⇌ 3-hydroxy-5-cis-tetradecenoyl-CoA in the intracellular. MNXR24269_i, encoded by MetaCyc_GI26_2079_MONOMER or MetaCyc_GI26_2085_MONOMER or MetaCyc_GI26_2328_MONOMER or MetaCyc_GI26_2537_MONOMER or MetaCyc_GI26_2935_MONOMER or MetaCyc_GI26_3582_MONOMER or MetaCyc_GI26_4392_MONOMER.
- H(+) + 2-oxo-2H-pyran-4,6-dicarboxylate + Cl(-) ⇌ 6-chloro-2-hydroxy-4-carboxymuconate-6-semialdehyde in the intracellular. MNXR20884_i, no gene assigned.
- H(+) + a kanamycin-3-phosphate + ADP ⇌ kanamycins + ATP in the intracellular. MNXR20475_i (EC 2.7.1.95), encoded by MetaCyc_GI26_446_MONOMER or MetaCyc_GI26_1956_MONOMER.
- H(+) + 3-isopropenyl-6-oxoheptanoate ⇌ 7-hydroxy-4-isopropenyl-7-methyloxepan-2-one in the intracellular. MNXR24096_i (EC 1.14.13.105), no gene assigned.
- alginate ⇌ oligosaccharides with 4-deoxy-α-L-erythro-hex-4-enopyranuronosyl end in the intracellular. MNXR61833_i (EC 4.2.2.3), encoded by MetaCyc_GI26_2037_MONOMER or MetaCyc_GI26_4527_MONOMER.
- (S)-4,5-dihydroxypentane-2,3-dione ⇌ (2S,4S)-2-methyl-2,4-dihydroxydihydrofuran-3-one in the intracellular. MNXR20792_i, no gene assigned.
- H2O + (2S,4S)-2-methyl-2,4-dihydroxydihydrofuran-3-one ⇌ (2S,4S)-2-methyl-2,3,3,4-tetrahydroxytetrahydrofuran in the intracellular. MNXR20794_i, no gene assigned.
- (S)-4,5-dihydroxypentane-2,3-dione ⇌ (2R,4S)-2-methyl-2,4-dihydroxydihydrofuran-3-one in the intracellular. MNXR62124_i, no gene assigned.
- H2O + (2R,4S)-2-methyl-2,4-dihydroxydihydrofuran-3-one ⇌ (2R,4S)-2-methyltetrahydrofuran-2,3,3,4-tetrol in the intracellular. MNXR62125_i, no gene assigned.
- 2-Hydroxy-2,4-pentadienoate ⇌ (3Z)-2-oxopent-3-enoate in the intracellular. MNXR63002_i, no gene assigned.
- 1-pyrroline + H2O ⇌ 4-ammoniobutanal in the intracellular. R07408 (EC 1.4.3.10, 1.5.99.6, 2.6.1.82), no gene assigned.
- H(+) + GMP(3-) + adenosylcobalamin 5'-phosphate ⇌ adenosylcobinamide-GDP + alpha-ribazole 5'-phosphate(2-) in the intracellular. MNXR11325_i (EC 2.7.8.26), encoded by MetaCyc_GI26_4121_MONOMER.
- H2O + benzyl-6-hydroxy-2-cyclohexene-on-oyl ⇌ H(+) + benzyl alcohol + 6-hydroxy-2-cyclohexen-one-carboxylate in the intracellular. MNXR22022_i (EC 3.1.1.1), encoded by MetaCyc_GI26_397_MONOMER or MetaCyc_GI26_4512_MONOMER.
- H2O + salicyl-6-hydroxy-2-cyclohexene-on-oyl ⇌ H(+) + salicyl alcohol + 6-hydroxy-2-cyclohexen-one-carboxylate in the intracellular. MNXR22021_i (EC 3.1.1.1), encoded by MetaCyc_GI26_397_MONOMER or MetaCyc_GI26_4512_MONOMER.
- a protein with oxidized disulfide bonds ⇌ a protein with reduced sulfide groups in the intracellular. MNXR20312_i, encoded by MetaCyc_GI26_2033_MONOMER or MetaCyc_GI26_2721_MONOMER or MetaCyc_GI26_2856_MONOMER or MetaCyc_GI26_4034_MONOMER.
- 2,3-diketogulonate ⇌ 2-carboxy-L-xylonolactone in the intracellular. MNXR22398_i, no gene assigned.
- H2O + 2-carboxy-L-xylonolactone ⇌ H(+) + 2-carboxy-L-threo-pentonate in the intracellular. MNXR22399_i, no gene assigned.
- cyclic- 3,4-O-oxalyl-L-threonate ⇌ cyclic-2,3-O-oxalyl-L-threonate in the intracellular. MNXR22400_i, no gene assigned.
- glycine + L-tyrosine zwitterion + L-aspartate(1-) + L-lysinium(1+) + L-threonine zwitterion + L-isoleucine zwitterion + L-leucine zwitterion + L-valine zwitterion + L-argininium(1+) + L-asparagine zwitterion + glutamate(1-) + L-glutamine zwitterion + L-proline + L-histidine zwitterion + L-alanine zwitterion + L-serine + L-cysteine zwitterion + L-methionine zwitterion + L-phenylalanine + L-tryptophan zwitterion + AMP + GMP(3-) + CMP + UMP(2-) + dAMP + dGMP(2-) + dCMP(2-) + dTMP + glycogen + ATP → ADP + phosphate + biomass in the biomass. BIOMASS_REACTION, no gene assigned.
- polypeptide ⇌ 2 polypeptide in the intracellular. MNXR19827_i (EC 3.4.11.-, 3.4.11.2, 3.4.21.-), encoded by MetaCyc_GI26_3787_MONOMER.
- ATP + long chain polyphosphate ⇌ long chain polyphosphate + ADP in the intracellular. MNXR20651_i (EC 2.7.4.1), encoded by MetaCyc_GI26_5219_MONOMER.
- hydrogen peroxide + 2 Betanidin ⇌ betanidin quinone + 2 H2O + Betanidin in the intracellular. MNXR63593_i (EC 1.11.1.7), encoded by MetaCyc_GI26_3202_MONOMER or MetaCyc_GI26_255_MONOMER.